One subsystem of BPE_RA7 (Devlin-Moyer/macaw), a genome-scale metabolic model of an organism or community that the file does not name: 3 reactions and 5 genes.

- 2-phospho-D-glycerate <-> phosphoenolpyruvate + H2O in the system. enolase;phosphoglycerate enolase;phosphopyruvate hydratase (EC 4.2.1.11), encoded by BP2386.
- ADP + phosphoenolpyruvate + H+ -> ATP + pyruvate in the system. pyruvate kinase (EC 2.7.1.40), encoded by BP3333.
- coenzyme A + NAD+ + pyruvate -> acetyl-CoA + CO2 + NADH in the system. pyruvate dehydrogenase, encoded by BP0993 or BP1121 or BP1729.

Subsystem: photosynthetic 3-hydroxybutanoate biosynthesis (engineered)